Organism: Saccharomyces cerevisiae
Category: Metabolite Pathway / Metabolic

Summary
The biosynthesis of cardiolipin (CL) begins in the endoplasmic reticulum. Glycerone phosphate interacts with an NADPH resulting in the release of NADP and glycerol 3-phosphate. Glycerol 3-phosphate reacts with glycerol-3-phosphate O-acyltransferase resulting in the release of 1-acyl-sn-glycerol 3-phosphate (lysophosphatidic acid or LysoPA). The resulting compound reacts with an acyl-CoA via lysophosphatidate acyltransferase, resulting in the release of a phosphatidic acid (PA or 1,2-diacyl-sn-glycerol 3-phosphate). Phosphatidic acid is transported to the mitochondrial outer membrane. Once in, it gets transported into the mitochondrial inner membrane. The phosphatidic acid reacts with cytidine triphosphate through a phosphatidate cytidyltransferase resulting in the release of a CDP-diacylglycerol (CDP-DG). The resulting compound reacts with a glycerol 3-phosphate through a CDP-diacylglycerol-glycerol-3-phosphate 3-phosphatidyltransferase resulting in the release of cytidine monophosphate and phosphatidylglycerophosphate (PGP). PGP reacts with phosphatidylglycerophosphatase GEP4 resulting in the release of phosphatidylglycerol (PG). PG reacts with a CDP-DG through a cardiolipin synthase resulting in the release of CL and cytidine monophosphate. Cardiolipin remodelling begins with the removal of an acyl chain to form 1-monolysocardiolipin (1-MLCL) via the lipase Cld1p. This is followed by the enzyme Taz1p transferring an acyl chain from a phospholipid (e.g. phosphatidylcholine) to reform cardiolipin.

Reactions
1. Hydrogen Ion + Glycerone phosphate + NADPH => NADP + Glycerol 3-phosphate
2. (2E)-Hexadecenoyl-CoA + Glycerol 3-phosphate => Coenzyme A + 1-palmitoylglycerol 3-phosphate; catalysed by Glycerol-3-phosphate O-acyltransferase (GPT2, SCT1)
3. Palmityl-CoA + 1-palmitoylglycerol 3-phosphate => Coenzyme A + PA(10:0/12:0); catalysed by oleoyl-CoA: lysophosphatidate acyltransferase (LOA1, ALE1, TGL4, SLC1, TGL5)
4. Transport: PA(10:0/12:0) [Endoplasmic Reticulum] => PA(10:0/12:0) [Mitochondrial Outer Membrane]; transporter: ERMES COMPLEX (MMM1, MDM12, MDM10, MDM34)
5. Transport: PA(10:0/12:0) [Mitochondrial Outer Membrane] => PA(10:0/12:0) [Inner Membrane]; transporter: Ups1/Mdm35p heterodimer (UPS1, MDM35)
6. PA(10:0/12:0) + Cytidine triphosphate + Hydrogen Ion => CDP-DG(10:0/12:0) + Pyrophosphate; catalysed by Phosphatidate cytidylyltransferase (CDS1, TAM41); EC 2.7.7.41
7. CDP-DG(10:0/12:0) + Glycerol 3-phosphate => Cytidine monophosphate + PGP(16:0/16:0) + Hydrogen Ion; catalysed by CDP-diacylglycerol--glycerol-3-phosphate 3-phosphatidyltransferase (PGS1); EC 2.7.8.5
8. Water + PGP(16:0/16:0) => PG(16:0/16:0) + Phosphate; catalysed by Phosphatidylglycerophosphatase GEP4, mitochondrial (GEP4); EC 3.1.3.27
9. PG(16:0/16:0) + CDP-DG(16:1(11Z)/26:0) => Cytidine monophosphate + Hydrogen Ion + CL(10:0/12:0/16:1(11Z)/26:0); catalysed by Cardiolipin synthase (CMP-forming) (CRD1); EC 2.7.8.41
10. CL(10:0/12:0/16:1(11Z)/26:0) => CL(10:0/12:0/16:1(11Z)/26:0) (the change is not specified)
11. CL(10:0/12:0/16:1(11Z)/26:0) => 1-MLCL(0:0/16:0/16:0/16:0); catalysed by lipase Cldp1 (CENPK1137D_3078)
12. 1-MLCL(0:0/16:0/16:0/16:0) => 2-MLCL(16:0/16:0/16:0/0:0)
13. 2-MLCL(16:0/16:0/16:0/0:0) => 2-MLCL(16:0/16:0/16:0/0:0) (the change is not specified)
14. 2-MLCL(16:0/16:0/16:0/0:0) => CL(10:0/12:0/16:1(11Z)/26:0); catalysed by transacylase Taz1p (CENPK1137D_1833)

Proteins
Glycerol-3-phosphate O-acyltransferase 2 (GPT2, P36148); Glycerol-3-phosphate O-acyltransferase 1 (SCT1, P32784); acyl-CoA:lyso-phospholipid acyltransferase (ALE1, Q08548); Probable 1-acyl-sn-glycerol-3-phosphate acyltransferase (SLC1, P33333); Lipase 4 (TGL4, P36165); Lysophosphatidic acid:oleoyl-CoA acyltransferase 1 (LOA1, Q06508); Lipase 5 (TGL5, Q12043); CDP-diacylglycerol--glycerol-3-phosphate 3-phosphatidyltransferase (PGS1, P25578); Phosphatidate cytidylyltransferase, mitochondrial (TAM41, P53230); Phosphatidylglycerophosphatase GEP4, mitochondrial (GEP4, P38812); Protein UPS1, mitochondrial (UPS1, Q05776); Mitochondrial distribution and morphology protein 34 (MDM34, P53083); Phosphatidate cytidylyltransferase (CDS1, P38221); Mitochondrial distribution and morphology protein 35 (MDM35, O60200); Maintenance of mitochondrial morphology protein 1 (MMM1, P41800); Mitochondrial distribution and morphology protein 10 (MDM10, P18409); Mitochondrial distribution and morphology protein 12 (MDM12, Q92328); Cardiolipin synthase (CMP-forming) (CRD1, Q07560); lipase Cldp1 (CENPK1137D_3078, N1P9W4); transacylase Taz1p (CENPK1137D_1833, N1NWI7)

Metabolites
(2E)-Hexadecenoyl-CoA; 1-MLCL(0:0/16:0/16:0/16:0); 1-palmitoylglycerol 3-phosphate; 2-MLCL(16:0/16:0/16:0/0:0); CDP-DG(10:0/12:0); CDP-DG(16:1(11Z)/26:0); CL(10:0/12:0/16:1(11Z)/26:0); Coenzyme A; Cytidine monophosphate; Cytidine triphosphate; Glycerol 3-phosphate; Glycerone phosphate; Hydrogen Ion; NADP; NADPH; PA(10:0/12:0); PG(16:0/16:0); PGP(16:0/16:0); Palmityl-CoA; Phosphate; Pyrophosphate; Water

References
PMID 8196651, PMID 7961476, PMID 15210723, PMID 7476212, PMID 8789261, PMID 9169874, PMID 11544256, PMID 8196765, PMID 24374639, PMID 7608137, PMID 1332308, PMID 8972579, PMID 8203164

Pathway: Cardiolipin Biosynthesis CL(10:0/12:0/16:1(11Z)/26:0) (SMP0003029, PW003827)